AGORA2 Staphylococcus lugdunensis VCU139: Heme synthesis
Organism: Staphylococcus lugdunensis VCU139
7 reactions and 6 genes.

1. glutamate-1-semialdehyde aminotransferase (G1SAT), EC 5.4.3.8
   L-Glutamate 1-semialdehyde <=> 5-Amino-4-oxopentanoate  (cytosol)
   Genes: SEVCU139_RS08015

2. Porphobilinogen Synthase (PPBNGS), EC 4.2.1.24
   2 5-Amino-4-oxopentanoate => 2 Water + proton + Porphobilinogen  (cytosol)
   Genes: SEVCU139_RS09840

3. protoporphyrin hydrolase (PPPH), EC 1.3.3.4
   3 O2 + 2 Protoporphyrinogen IX => 6 Water + 2 Protoporphyrin  (cytosol)
   Genes: SEVCU139_RS07190

4. Ferrochelatase, Cytosol (FCLTc)
   Fe2+ + Protoporphyrin => 2 proton + Protoheme  (cytosol)
   Genes: SEVCU139_RS07185

5. Heme O synthase (HEMEOS), EC 2.5.1.-
   Farnesyl diphosphate + Water + Protoheme => Heme O + Diphosphate  (cytosol)
   Genes: SEVCU139_RS11745

6. Uroporphyrinogen Decarboxylase (Uroporphyrinogen Iii) (UPPDC1), EC 4.1.1.37
   4 proton + Uroporphyrinogen III => 4 Carbon dioxide + Coproporphyrinogen III  (cytosol)
   Genes: SEVCU139_RS07180

7. uroporphyrinogen decarboxylase (uroporphyrinogen I) (UPPDC2b), EC 4.1.1.37
   UroporphyrinogenI + 4 proton => 4 Carbon dioxide + Coproporphyrinogen I  (cytosol)
   Genes: SEVCU139_RS07180

Genes: SEVCU139_RS07185, SEVCU139_RS08015, SEVCU139_RS11745, SEVCU139_RS09840, SEVCU139_RS07190, SEVCU139_RS07180